# Phospholipid Biosynthesis CL(14:0/16:0/14:0/14:0) (SMP0603449)

Organism: Escherichia coli O26:H11 str. 11368
Category: Metabolite Pathway / Metabolic

## Summary
Phospholipids are membrane components in E. coli. The major phospholipids of E. coli are phosphatidylethanolamine, phosphatidylglycerol, and cardiolipin. All phospholipids contain sn-glycerol-3-phosphate esterified with fatty acids at the sn-1 and sn-2 positions. The reaction starts from a glycerone phosphate (dihydroxyacetone phosphate) produced in glycolysis. The glycerone phosphate is transformed into an sn-glycerol 3-phosphate (glycerol 3 phosphate) by NADPH-driven glycerol-3-phosphate dehydrogenase. sn-Glycerol 3-phosphate is transformed to a 1-acyl-sn-glycerol 3-phosphate (lysophosphatidic acid). This can be achieved by an sn-glycerol-3-phosphate acyltransferase that interacts either with a long-chain acyl-CoA or with an acyl-[acp]. The 1-acyl-sn-glycerol 3-phosphate is transformed into a 1,2-diacyl-sn-glycerol 3-phosphate (phosphatidic acid) through a 1-acylglycerol-3-phosphate O-acyltransferase. This compound is then converted into a CPD-diacylglycerol through a CTP phosphatidate cytididyltransferase. CPD-diacylglycerol can be transformed either into an L-1-phosphatidylserine or an L-1-phosphatidylglycerol-phosphate through a phosphatidylserine synthase or a phosphatidylglycerophosphate synthase, respectively. The L-1-phosphatidylserine transforms into L-1-phosphatidylethanolamine through a phosphatidylserine decarboxylase. On the other hand, L-1-phosphatidylglycerol-phosphate gets transformed into an L-1-phosphatidyl-glycerol through a phosphatidylglycerophosphatase. These 2 products combine to produce a cardiolipin and an ethanolamine. The L-1 phosphatidyl-glycerol can also interact with cardiolipin synthase resulting in a glycerol and a cardiolipin.

## References
PMID 8041620, PMID 9278503, PMID 16738553, PMID 10074094, PMID 6251087, PMID 6997313, PMID 1557036, PMID 2995358, PMID 2002065, PMID 9205837, PMID 3042771, PMID 7610040, PMID 3003065, PMID 8195097, PMID 9097040, PMID 2846511, PMID 8940025